Gut microbiome atlas model msp_0295: Terpenoid backbone biosynthesis
Organism: Desulfovibrio fairfieldensis (metagenomic species pangenome msp_0295)
17 reactions.
The model file names no subsystems; reactions are grouped by the subsystem or pathway that their identifiers have in BiGG, VMH, KEGG or MetaCyc, so a group may be only a fragment of its pathway.

1. (R)-Mevalonate:NADP+ oxidoreductase (CoA acylating) (rxn01501), EC 1.1.1.34
   2 NADP + CoA + Mevalonic acid ⇌ 2 NADPH + 2 H+ + HMG-CoA  (cytosol)

2. ATP:(R)-5-phosphomevalonate phosphotransferase (rxn02322), EC 2.7.4.2
   ATP + 5-phosphomevalonate ⇌ ADP + 5-diphosphomevalonate  (cytosol)

3. ATP:(R)-5-diphosphomevalonate carboxy-lyase (dehydrating) (rxn00829), EC 4.1.1.33
   ATP + 5-diphosphomevalonate → ADP + Phosphate + CO2 + Isopentenyldiphosphate  (cytosol)

4. Isopentenyl-diphosphate delta3-delta2-isomerase (rxn00830), EC 5.3.3.2
   Isopentenyldiphosphate ⇌ DMAPP  (cytosol)

5. Dimethylallyl-diphosphate:isopentenyl-diphosphate (rxn01213), EC 2.5.1.1, 2.5.1.10, 2.5.1.29
   Isopentenyldiphosphate + DMAPP → PPi + Geranyldiphosphate  (cytosol)

6. Geranyl-diphosphate:isopentenyl-diphosphate geranyltrans-transferase (rxn01466), EC 2.5.1.1, 2.5.1.10, 2.5.1.29
   Isopentenyldiphosphate + Geranyldiphosphate → PPi + Farnesyldiphosphate  (cytosol)

7. trans,trans-Farnesyl-diphosphate:isopentenyl-diphosphate (rxn01486), EC 2.5.1.29
   Isopentenyldiphosphate + Farnesyldiphosphate → PPi + Geranylgeranyl diphosphate  (cytosol)

8. rxn01487, EC 1.3.1.83
   3 NADPH + 3 H+ + Geranylgeranyl diphosphate → 3 NADP + Phytyl diphosphate  (cytosol)

9. decaprenyl synthase (rxn10785), EC 2.5.1.91
   7 Isopentenyldiphosphate + Farnesyldiphosphate → 7 PPi + all trans Decaprenyl diphosphate  (cytosol)

10. di-trans,poly-cis-Decaprenyl-diphosphate:isopentenyl-diphosphate (rxn04308), EC 2.5.1.31
   7 Isopentenyldiphosphate + trans,trans,cis-Geranylgeranyl diphosphate → 7 PPi + Bactoprenyl diphosphate  (cytosol)

11. CTP: 2-C-Methyl-D-erythritol 4-phosphate cytidylyltransferase (rxn03907), EC 2.7.7.60
   CTP + 2-C-methyl-D-erythritol4-phosphate ⇌ PPi + 4--cytidine5-diphospho-2-C-methyl-D-erythritol  (cytosol)

12. ATP: 4-(Cytidine 5'-diphospho)-2-C-methyl-D-erythritol (rxn03908), EC 2.7.1.148
   ATP + 4--cytidine5-diphospho-2-C-methyl-D-erythritol ⇌ ADP + 2-phospho-4--cytidine5-diphospho-2-C-methyl-D-erythritol  (cytosol)

13. 2-Phospho-4-(cytidine 5'-diphospho)-2-C-methyl-D-erythritol (rxn03910), EC 4.6.1.12
   CMP + 2-C-methyl-D-erythritol2-4-cyclodiphosphate → 2-phospho-4--cytidine5-diphospho-2-C-methyl-D-erythritol  (cytosol)

14. 1-Deoxy-D-xylulose-5-phosphate isomeroreductase (rxn03958), EC 1.1.1.267
   NADP + 2-C-methyl-D-erythritol4-phosphate ⇌ NADPH + H+ + 1-deoxy-D-xylulose5-phosphate  (cytosol)

15. (E)-4-hydroxy-3-methylbut-2-en-1-yl-diphosphate:oxidized ferredoxinoxidoreductase (hydrating) (rxn14070), EC 1.17.7.1
   2-C-methyl-D-erythritol2-4-cyclodiphosphate + 2 Reducedferredoxin ⇌ H2O + 1-Hydroxy-2-methyl-2-butenyl 4-diphosphate + 2 Oxidizedferredoxin  (cytosol)

16. isopentenyl-diphosphate:NAD(P)+ oxidoreductase (rxn04113), EC 1.17.1.2
   NADPH + H+ + 1-Hydroxy-2-methyl-2-butenyl 4-diphosphate → H2O + NADP + Isopentenyldiphosphate  (cytosol)

17. 1-hydroxy-2-methyl-2-(E)-butenyl 4-diphosphate reductase (dmpp) (rxn08352), EC 1.17.1.2
   NADH + H+ + 1-Hydroxy-2-methyl-2-butenyl 4-diphosphate → H2O + NAD + DMAPP  (cytosol)